AGORA2 Salmonella enterica subsp enterica serovar Newport str CVM 22513: Aminosugar metabolism
Organism: Salmonella enterica subsp enterica serovar Newport str CVM 22513
21 reactions and 34 genes.

1. N-Acetylneuraminate lyase (ACNML), EC 4.1.3.3
   N-acetylneuraminate => N-acetyl-D-mannosamine + Pyruvate  (cytosol)
   Genes: (SEEN513_RS23715 or WP_001029665.1) or (SEEN513_RS23715 or WP_001029665.1)

2. N-Acetyl-D-Mannosamine Kinase (AMANK), EC 2.7.1.60
   N-acetyl-D-mannosamine + ATP => N-acetyl-D-mannosamine 6-phosphate(2-) + ADP + H+  (cytosol)
   Genes: SEEN513_RS23730 or WP_000208970.1

3. N-acetylmannosamine 6-phosphate epimerase (AMANAPEr), EC 5.1.3.9
   N-acetyl-D-mannosamine 6-phosphate(2-) <=> N-acetyl-D-glucosamine 6-phosphate(2-)  (cytosol)
   Genes: WP_000054441.1 or SEEN513_RS23725 or WP_001669267.1 or SEEN513_RS10840

4. Phosphoacetylglucosamine Mutase (ACGAMPM), EC 5.4.2.3
   N-acetyl-D-glucosamine 6-phosphate(2-) <=> N-Acetyl-D-glucosamine 1-phosphate  (cytosol)
   Genes: WP_000816454.1 or SEEN513_RS17190

5. UDP-N-Acetylglucosamine Diphosphorylase (UAGDP), EC 2.7.7.23
   N-Acetyl-D-glucosamine 1-phosphate + H+ + UTP => Diphosphate + UDP-N-acetyl-alpha-D-glucosamine(2-)  (cytosol)
   Genes: 796732.3.1490_5_4.peg

6. UDP-N-acetylglucosamine 2-epimerase (UAG2E), EC 5.1.3.14
   UDP-N-acetyl-alpha-D-glucosamine(2-) <=> UDP-N-acetyl-D-mannosamine  (cytosol)
   Genes: SEEN513_RS20745

7. UDP-N-acetyl-D-mannosamine oxidoreductase (UACMAMO), EC 1.1.1.336
   H2O + 2 NAD+ + UDP-N-acetyl-D-mannosamine => 3 H+ + 2 NADH + UDP-N-acetyl-D-mannosaminouronate  (cytosol)
   Genes: WP_000011225.1 or SEEN513_RS20740

8. UDP-N-acetyl-D-glucosamine 2-epimerase (Hydrolysis) (UAG2EMA), EC 3.2.1.183, 5.1.3.14, 5.1.3.7
   H2O + UDP-N-acetyl-alpha-D-glucosamine(2-) <=> N-acetyl-D-mannosamine + H+ + UDP  (cytosol)
   Genes: SEEN513_RS20745

9. N-Acetyl-D-mannosamine 6-phosphate hydrolase (AMAPH)
   N-acetyl-D-mannosamine + phosphate <=> N-acetyl-D-mannosamine 6-phosphate(2-) + H2O  (cytosol)
   Genes: WP_000840121.1

10. UDP-N-Acetylglucosamine 4-Epimerase (UAG4E), EC 5.1.3.7
   UDP-N-acetyl-alpha-D-glucosamine(2-) <=> UDP-N-acetyl-D-galactosamine(2-)  (cytosol)
   Genes: SEEN513_RS12875 or (WP_001265427.1 or SEEN513_RS12875)

11. UDP-N-acetylglucosamine acyltransferase (UAGAAT), EC 2.3.1.129
   (R)-3-Hydroxytetradecanoyl-[acyl-carrier protein] + UDP-N-acetyl-alpha-D-glucosamine(2-) <=> acyl carrier protein + UDP-3-O-(3-hydroxytetradecanoyl)-N-acetylglucosamine  (cytosol)
   Genes: WP_000565950.1 or SEEN513_RS15780

12. UDP-N-acetylglucosamine 1-carboxyvinyltransferase (EC 2.5.1.7) (UAGCVT_r)
   Phosphoenolpyruvate + UDP-N-acetyl-alpha-D-glucosamine(2-) <=> phosphate + UDP-N-acetyl-3-O-(1-carboxyvinyl)-D-glucosamine  (cytosol)
   Genes: SEEN513_RS23885 or WP_000357288.1

13. N-Acetylglucosamine-6-Phosphate Deacetylase (AGDC), EC 3.5.1.25
   N-acetyl-D-glucosamine 6-phosphate(2-) + H2O => Acetate + D-Glucosamine 6-phosphate  (cytosol)
   Genes: WP_000271186.1 or SEEN513_RS13375

14. Glucosamine-6-Phosphate Deaminase (G6PDA), EC 3.5.99.6
   D-Glucosamine 6-phosphate + H2O => D-Fructose 6-phosphate + Ammonium  (cytosol)
   Genes: WP_001237059.1 or SEEN513_RS13370

15. Glutamine-Fructose-6-Phosphate Transaminase (GF6PTA), EC 2.6.1.16
   D-Fructose 6-phosphate + L-glutamine => D-Glucosamine 6-phosphate + L-glutamate  (cytosol)
   Genes: 796732.3.1489.peg or 796732.3.2190.peg or 796732.3.2587.peg

16. Hexosaminidase (AHEXASE3), EC 3.2.1.52
   N,N-diacetylchitobiose + H2O <=> 2 N-acetyl-D-glucosamine  (cytosol)
   Genes: WP_000529340.1

17. N-Acetylglucosamine Kinase (ACGAMK), EC 2.7.1.59
   N-acetyl-D-glucosamine + ATP => N-acetyl-D-glucosamine 6-phosphate(2-) + ADP + H+  (cytosol)

18. CDPglucose 4,6-hydro-lyase (CDPGHL), EC 4.2.1.45
   CDPglucose => CDP-4-dehydro-6-deoxy-D-glucose + H2O  (cytosol)
   Genes: SEEN513_RS05505 or (WP_001115210.1 or SEEN513_RS12800)

19. UDPglucosamine 4-epimerase (G4E)
   UDP-glucosamine <=> UDP-galactosamine  (cytosol)
   Genes: WP_001265427.1 or SEEN513_RS12875

20. Hexokinase (D-Glucosamine:ATP) (HEX10), EC 2.7.1.1, 2.7.1.8
   ATP + D-Glucosamine => ADP + D-Glucosamine 6-phosphate + H+  (cytosol)

21. UDPgalactopyranose mutase (UDPGALM), EC 5.4.99.9
   UDP-D-galactose(2-) => UDP-D-galacto-1,4-furanose  (cytosol)
   Genes: WP_001521816.1 or SEEN513_RS13185